AGORA2 Salmonella enterica subsp enterica serovar Enteritidis str CDC 2010K 1444: Heme synthesis
Organism: Salmonella enterica subsp enterica serovar Enteritidis str CDC 2010K 1444
9 reactions and 8 genes.

1. Ferrochelatase, Cytosol
   Fe2+ + Protoporphyrin => 2 H+ + Protoheme  (cytosol)
   Genes: SEEE1444_RS30490

2. Heme O synthase, EC 2.5.1.-
   Farnesyl diphosphate + H2O + Protoheme => Heme O + Diphosphate  (cytosol)
   Genes: SEEE1444_RS30250

3. glutamate-1-semialdehyde aminotransferase, EC 5.4.3.8
   L-Glutamate 1-semialdehyde <=> 5-Amino-4-oxopentanoate  (cytosol)
   Genes: SEEE1444_RS27820

4. Porphobilinogen Synthase, EC 4.2.1.24
   2 5-Amino-4-oxopentanoate => 2 H2O + H+ + Porphobilinogen  (cytosol)
   Genes: SEEE1444_RS29910

5. Hydroxymethylbilane Synthase, EC 2.5.1.61, 4.3.1.8
   H2O + 4 Porphobilinogen => Hydroxymethylbilane + 4 Ammonium  (cytosol)
   Genes: SEEE1444_RS26870

6. Uroporphyrinogen-Iii Synthase, EC 4.2.1.75
   Hydroxymethylbilane => H2O + Uroporphyrinogen III  (cytosol)
   Genes: SEEE1444_RS26875

7. Uroporphyrinogen Decarboxylase (Uroporphyrinogen Iii), EC 4.1.1.37
   4 H+ + Uroporphyrinogen III => 4 CO2 + Coproporphyrinogen III  (cytosol)
   Genes: SEEE1444_RS39575

8. Coproporphyrinogen Oxidase (O2 Required), EC 1.3.3.3
   Coproporphyrinogen III + 2 H+ + O2 => 2 CO2 + 2 H2O + Protoporphyrinogen IX  (cytosol)
   Genes: SEEE1444_RS32575

9. uroporphyrinogen decarboxylase (uroporphyrinogen I), EC 4.1.1.37
   UroporphyrinogenI + 4 H+ => 4 CO2 + Coproporphyrinogen I  (cytosol)
   Genes: SEEE1444_RS39575